galactolipid synthesis, prokaryotic pathway in Arabidopsis thaliana
Subsystem of ArabidopsisCoreModel (emilpaulitz/PCM), a genome-scale metabolic model of Arabidopsis thaliana. It holds 38 reactions and 10 genes.

reaction | equation | compartment | EC | gene rule | PMID
MGDGS_h1: monogalactosyldiacylglycerol synthase | UDP-alpha-D-galactose [chloroplast] + [GL0201] DG(16:0/16:0) [chloroplastMembrane] => H+ [chloroplast] + Uridine diphosphate [chloroplast] + [GL0501] MGDG(16:0/16:0) [chloroplastMembrane] | several | 2.4.1.46 | MGDC [At2g11810] or MGD1 [At4g31780] or MGD2 [At5g20410] | -
FAD5_h1: palmitoyl-(glycerolipid) 7-desaturase | 2 H+ [chloroplast] + O2 [chloroplast] + 2 Reduced ferredoxin [chloroplast] + [GL0501] MGDG(16:0/16:0) [chloroplastMembrane] => 2 H2O [chloroplast] + 2 Oxidized ferredoxin [chloroplast] + [GL0501] MGDG(16:0/16:1(7Z)) [chloroplastMembrane] | several | 1.14.19.42 | FAD5 [At3g15850] or AT3G15870 [At3g15870] | -
FAD5_h2: palmitoyl-(glycerolipid) 7-desaturase | 2 H+ [chloroplast] + O2 [chloroplast] + 2 Reduced ferredoxin [chloroplast] + [GL0501] MGDG(16:0/16:1(7Z)) [chloroplastMembrane] => 2 H2O [chloroplast] + 2 Oxidized ferredoxin [chloroplast] + [GL0501] MGDG(16:1(7Z)/16:1(7Z)) [chloroplastMembrane] | several | 1.14.19.42 | FAD5 [At3g15850] or AT3G15870 [At3g15870] | -
FAD6_h1: omega-6 fatty acid desaturase, chloroplastic | 2 H+ [chloroplast] + O2 [chloroplast] + 2 Reduced ferredoxin [chloroplast] + [GL0501] MGDG(16:1(7Z)/16:1(7Z)) [chloroplastMembrane] => 2 H2O [chloroplast] + 2 Oxidized ferredoxin [chloroplast] + [GL0501] MGDG(16:1(7Z)/16:2(7Z,10Z)) [chloroplastMembrane] | several | 1.14.19.23 | FAD6 [At4g30950] | -
FAD6_h2: omega-6 fatty acid desaturase, chloroplastic | 2 H+ [chloroplast] + O2 [chloroplast] + 2 Reduced ferredoxin [chloroplast] + [GL0501] MGDG(16:1(7Z)/16:2(7Z,10Z)) [chloroplastMembrane] => 2 H2O [chloroplast] + 2 Oxidized ferredoxin [chloroplast] + [GL0501] MGDG(16:2(7Z,10Z)/16:2(7Z,10Z)) [chloroplastMembrane] | several | 1.14.19.23 | FAD6 [At4g30950] | -
FAD7_8_h1: sn-2 acyl-lipid omega-3 desaturase, chloroplastic | 2 H+ [chloroplast] + O2 [chloroplast] + 2 Reduced ferredoxin [chloroplast] + [GL0501] MGDG(16:2(7Z,10Z)/16:2(7Z,10Z)) [chloroplastMembrane] => 2 H2O [chloroplast] + 2 Oxidized ferredoxin [chloroplast] + [GL0501] MGDG(16:2(7Z,10Z)/16:3(7Z,10Z,13Z)) [chloroplastMembrane] | several | 1.14.19.35 | FAD7 [At3g11170] or FAD8 [At5g05580] | -
DGDGS_h6: digalactosyldiacylglycerol synthase | UDP-alpha-D-galactose [chloroplast] + [GL0501] MGDG(16:2(7Z,10Z)/16:3(7Z,10Z,13Z)) [chloroplastMembrane] => H+ [chloroplast] + Uridine diphosphate [chloroplast] + [GL0501] DGDG(16:2(7Z,10Z)/16:3(7Z,10Z,13Z)) [chloroplastMembrane] | several | 2.4.1.241 | DGD1 [At3g11670] or DGD2 [At4g00550] | -
DGDGS_h5: digalactosyldiacylglycerol synthase | UDP-alpha-D-galactose [chloroplast] + [GL0501] MGDG(16:2(7Z,10Z)/16:2(7Z,10Z)) [chloroplastMembrane] => H+ [chloroplast] + Uridine diphosphate [chloroplast] + [GL0501] DGDG(16:2(7Z,10Z)/16:2(7Z,10Z)) [chloroplastMembrane] | several | 2.4.1.241 | DGD1 [At3g11670] or DGD2 [At4g00550] | -
FAD7_8_h7: sn-2 acyl-lipid omega-3 desaturase, chloroplastic | 2 H+ [chloroplast] + O2 [chloroplast] + 2 Reduced ferredoxin [chloroplast] + [GL0501] DGDG(16:2(7Z,10Z)/16:2(7Z,10Z)) [chloroplastMembrane] => 2 H2O [chloroplast] + 2 Oxidized ferredoxin [chloroplast] + [GL0501] DGDG(16:2(7Z,10Z)/16:3(7Z,10Z,13Z)) [chloroplastMembrane] | several | 1.14.19.35 | FAD7 [At3g11170] or FAD8 [At5g05580] | -
DGDGS_h4: digalactosyldiacylglycerol synthase | UDP-alpha-D-galactose [chloroplast] + [GL0501] MGDG(16:1(7Z)/16:2(7Z,10Z)) [chloroplastMembrane] => H+ [chloroplast] + Uridine diphosphate [chloroplast] + [GL0501] DGDG(16:1(7Z)_16:2(7Z,10Z)) [chloroplastMembrane] | several | 2.4.1.241 | DGD1 [At3g11670] or DGD2 [At4g00550] | -
FAD6_h9: omega-6 fatty acid desaturase, chloroplastic | 2 H+ [chloroplast] + O2 [chloroplast] + 2 Reduced ferredoxin [chloroplast] + [GL0501] DGDG(16:1(7Z)_16:2(7Z,10Z)) [chloroplastMembrane] => 2 H2O [chloroplast] + 2 Oxidized ferredoxin [chloroplast] + [GL0501] DGDG(16:2(7Z,10Z)/16:2(7Z,10Z)) [chloroplastMembrane] | several | 1.14.19.23 | FAD6 [At4g30950] | -
DGDGS_h3: digalactosyldiacylglycerol synthase | UDP-alpha-D-galactose [chloroplast] + [GL0501] MGDG(16:1(7Z)/16:1(7Z)) [chloroplastMembrane] => H+ [chloroplast] + Uridine diphosphate [chloroplast] + [GL0501] DGDG(16:1(7Z)/16:1(7Z)) [chloroplastMembrane] | several | 2.4.1.241 | DGD1 [At3g11670] or DGD2 [At4g00550] | -
FAD6_h8: omega-6 fatty acid desaturase, chloroplastic | 2 H+ [chloroplast] + O2 [chloroplast] + 2 Reduced ferredoxin [chloroplast] + [GL0501] DGDG(16:1(7Z)/16:1(7Z)) [chloroplastMembrane] => 2 H2O [chloroplast] + 2 Oxidized ferredoxin [chloroplast] + [GL0501] DGDG(16:1(7Z)_16:2(7Z,10Z)) [chloroplastMembrane] | several | 1.14.19.23 | FAD6 [At4g30950] | -
FAD6_h7: omega-6 fatty acid desaturase, chloroplastic | 2 H+ [chloroplast] + O2 [chloroplast] + 2 Reduced ferredoxin [chloroplast] + [GL0501] MGDG(16:0/16:1(7Z)) [chloroplastMembrane] => 2 H2O [chloroplast] + 2 Oxidized ferredoxin [chloroplast] + [GL0501] MGDG(16:0/16:2(7Z,10Z)) [chloroplastMembrane] | several | 1.14.19.23 | FAD6 [At4g30950] | -
FAD7_8_h2: sn-2 acyl-lipid omega-3 desaturase, chloroplastic | 2 H+ [chloroplast] + O2 [chloroplast] + 2 Reduced ferredoxin [chloroplast] + [GL0501] MGDG(16:0/16:2(7Z,10Z)) [chloroplastMembrane] => 2 H2O [chloroplast] + 2 Oxidized ferredoxin [chloroplast] + [GL0501] MGDG(16:0/16:3(7Z,10Z,13Z)) [chloroplastMembrane] | several | 1.14.19.35 | FAD7 [At3g11170] or FAD8 [At5g05580] | -
DGDGS_h2: digalactosyldiacylglycerol synthase | UDP-alpha-D-galactose [chloroplast] + [GL0501] MGDG(16:0/16:1(7Z)) [chloroplastMembrane] => H+ [chloroplast] + Uridine diphosphate [chloroplast] + [GL0501] DGDG(16:0_16:1(7Z)) [chloroplastMembrane] | several | 2.4.1.241 | DGD1 [At3g11670] or DGD2 [At4g00550] | -
DGDGS_h1: digalactosyldiacylglycerol synthase | UDP-alpha-D-galactose [chloroplast] + [GL0501] MGDG(16:0/16:0) [chloroplastMembrane] => H+ [chloroplast] + Uridine diphosphate [chloroplast] + [GL0501] DGDG(16:0/16:0) [chloroplastMembrane] | several | 2.4.1.241 | DGD1 [At3g11670] or DGD2 [At4g00550] | -
MGDGS_h2: monogalactosyldiacylglycerol synthase | UDP-alpha-D-galactose [chloroplast] + [GL0201] DG(18:1(9Z)/16:0), prokaryotic [chloroplastMembrane] => H+ [chloroplast] + Uridine diphosphate [chloroplast] + [GL0501] MGDG(18:1(9Z)/16:0), prokaryotic [chloroplastMembrane] | several | 2.4.1.46 | MGDC [At2g11810] or MGD1 [At4g31780] or MGD2 [At5g20410] | -
FAD5_h3: palmitoyl-(glycerolipid) 7-desaturase | 2 H+ [chloroplast] + O2 [chloroplast] + 2 Reduced ferredoxin [chloroplast] + [GL0501] MGDG(18:1(9Z)/16:0), prokaryotic [chloroplastMembrane] => 2 H2O [chloroplast] + 2 Oxidized ferredoxin [chloroplast] + [GL0501] MGDG(18:1(9Z)/16:1(7Z)), prokaryotic [chloroplastMembrane] | several | 1.14.19.42 | FAD5 [At3g15850] or AT3G15870 [At3g15870] | -
FAD6_h3: omega-6 fatty acid desaturase, chloroplastic | 2 H+ [chloroplast] + O2 [chloroplast] + 2 Reduced ferredoxin [chloroplast] + [GL0501] MGDG(18:1(9Z)/16:1(7Z)), prokaryotic [chloroplastMembrane] => 2 H2O [chloroplast] + 2 Oxidized ferredoxin [chloroplast] + [GL0501] MGDG(18:2(9Z,12Z)/16:1(7Z)), prokaryotic [chloroplastMembrane] | several | 1.14.19.23 | FAD6 [At4g30950] | -
FAD6_h5: omega-6 fatty acid desaturase, chloroplastic | 2 H+ [chloroplast] + O2 [chloroplast] + 2 Reduced ferredoxin [chloroplast] + [GL0501] MGDG(18:2(9Z,12Z)/16:1(7Z)), prokaryotic [chloroplastMembrane] => 2 H2O [chloroplast] + 2 Oxidized ferredoxin [chloroplast] + [GL0501] MGDG(18:2(9Z,12Z)/16:2(7Z,10Z)), prokaryotic [chloroplastMembrane] | several | 1.14.19.23 | FAD6 [At4g30950] | -
FAD7_8_h3: sn-2 acyl-lipid omega-3 desaturase, chloroplastic | 2 H+ [chloroplast] + O2 [chloroplast] + 2 Reduced ferredoxin [chloroplast] + [GL0501] MGDG(18:2(9Z,12Z)/16:2(7Z,10Z)), prokaryotic [chloroplastMembrane] => 2 H2O [chloroplast] + 2 Oxidized ferredoxin [chloroplast] + [GL0501] MGDG(18:2(9Z,12Z)/16:3(7Z,10Z,13Z)), prokaryotic [chloroplastMembrane] | several | 1.14.19.35 | FAD7 [At3g11170] or FAD8 [At5g05580] | -
FAD7_8_h5: sn-2 acyl-lipid omega-3 desaturase, chloroplastic | 2 H+ [chloroplast] + O2 [chloroplast] + 2 Reduced ferredoxin [chloroplast] + [GL0501] MGDG(18:2(9Z,12Z)/16:3(7Z,10Z,13Z)), prokaryotic [chloroplastMembrane] => 2 H2O [chloroplast] + 2 Oxidized ferredoxin [chloroplast] + [GL0501] MGDG(18:3(9Z,12Z,15Z)/16:3(7Z,10Z,13Z)), prokaryotic [chloroplastMembrane] | several | 1.14.19.35 | FAD7 [At3g11170] or FAD8 [At5g05580] | -
DGDGS_h12: digalactosyldiacylglycerol synthase | UDP-alpha-D-galactose [chloroplast] + [GL0501] MGDG(18:3(9Z,12Z,15Z)/16:3(7Z,10Z,13Z)), prokaryotic [chloroplastMembrane] => H+ [chloroplast] + Uridine diphosphate [chloroplast] + [GL0501] DGDG(18:3(9Z,12Z,15Z)/16:3(7Z,10Z,13Z)), prokaryotic [chloroplastMembrane] | several | 2.4.1.241 | DGD1 [At3g11670] or DGD2 [At4g00550] | -
DGDGS_h11: digalactosyldiacylglycerol synthase | UDP-alpha-D-galactose [chloroplast] + [GL0501] MGDG(18:2(9Z,12Z)/16:3(7Z,10Z,13Z)), prokaryotic [chloroplastMembrane] => H+ [chloroplast] + Uridine diphosphate [chloroplast] + [GL0501] DGDG(18:2(9Z,12Z)/16:3(7Z,10Z,13Z)), prokaryotic [chloroplastMembrane] | several | 2.4.1.241 | DGD1 [At3g11670] or DGD2 [At4g00550] | -
FAD7_8_h10: sn-2 acyl-lipid omega-3 desaturase, chloroplastic | 2 H+ [chloroplast] + O2 [chloroplast] + 2 Reduced ferredoxin [chloroplast] + [GL0501] DGDG(18:2(9Z,12Z)/16:3(7Z,10Z,13Z)), prokaryotic [chloroplastMembrane] => 2 H2O [chloroplast] + 2 Oxidized ferredoxin [chloroplast] + [GL0501] DGDG(18:3(9Z,12Z,15Z)/16:3(7Z,10Z,13Z)), prokaryotic [chloroplastMembrane] | several | 1.14.19.35 | FAD7 [At3g11170] or FAD8 [At5g05580] | -
FAD7_8_h4: sn-2 acyl-lipid omega-3 desaturase, chloroplastic | 2 H+ [chloroplast] + O2 [chloroplast] + 2 Reduced ferredoxin [chloroplast] + [GL0501] MGDG(18:2(9Z,12Z)/16:2(7Z,10Z)), prokaryotic [chloroplastMembrane] => 2 H2O [chloroplast] + 2 Oxidized ferredoxin [chloroplast] + [GL0501] MGDG(18:3(9Z,12Z,15Z)/16:2(7Z,10Z)), prokaryotic [chloroplastMembrane] | several | 1.14.19.35 | FAD7 [At3g11170] or FAD8 [At5g05580] | -
FAD7_8_h6: sn-2 acyl-lipid omega-3 desaturase, chloroplastic | 2 H+ [chloroplast] + O2 [chloroplast] + 2 Reduced ferredoxin [chloroplast] + [GL0501] MGDG(18:3(9Z,12Z,15Z)/16:2(7Z,10Z)), prokaryotic [chloroplastMembrane] => 2 H2O [chloroplast] + 2 Oxidized ferredoxin [chloroplast] + [GL0501] MGDG(18:3(9Z,12Z,15Z)/16:3(7Z,10Z,13Z)), prokaryotic [chloroplastMembrane] | several | 1.14.19.35 | FAD7 [At3g11170] or FAD8 [At5g05580] | -
DGDGS_h10: digalactosyldiacylglycerol synthase | UDP-alpha-D-galactose [chloroplast] + [GL0501] MGDG(18:2(9Z,12Z)/16:2(7Z,10Z)), prokaryotic [chloroplastMembrane] => H+ [chloroplast] + Uridine diphosphate [chloroplast] + [GL0501] DGDG(18:2(9Z,12Z)/16:2(7Z,10Z)), prokaryotic [chloroplastMembrane] | several | 2.4.1.241 | DGD1 [At3g11670] or DGD2 [At4g00550] | -
FAD7_8_h9: sn-2 acyl-lipid omega-3 desaturase, chloroplastic | 2 H+ [chloroplast] + O2 [chloroplast] + 2 Reduced ferredoxin [chloroplast] + [GL0501] DGDG(18:2(9Z,12Z)/16:2(7Z,10Z)), prokaryotic [chloroplastMembrane] => 2 H2O [chloroplast] + 2 Oxidized ferredoxin [chloroplast] + [GL0501] DGDG(18:3(9Z,12Z,15Z)/16:2(7Z,10Z)), prokaryotic [chloroplastMembrane] | several | 1.14.19.35 | FAD7 [At3g11170] or FAD8 [At5g05580] | -
DGDGS_h9: digalactosyldiacylglycerol synthase | UDP-alpha-D-galactose [chloroplast] + [GL0501] MGDG(18:2(9Z,12Z)/16:1(7Z)), prokaryotic [chloroplastMembrane] => H+ [chloroplast] + Uridine diphosphate [chloroplast] + [GL0501] DGDG(18:2(9Z,12Z)/16:1(7Z)), prokaryotic [chloroplastMembrane] | several | 2.4.1.241 | DGD1 [At3g11670] or DGD2 [At4g00550] | -
FAD6_h4: omega-6 fatty acid desaturase, chloroplastic | 2 H+ [chloroplast] + O2 [chloroplast] + 2 Reduced ferredoxin [chloroplast] + [GL0501] MGDG(18:1(9Z)/16:1(7Z)), prokaryotic [chloroplastMembrane] => 2 H2O [chloroplast] + 2 Oxidized ferredoxin [chloroplast] + [GL0501] MGDG(18:1(9Z)/16:2(7Z,10Z)), prokaryotic [chloroplastMembrane] | several | 1.14.19.23 | FAD6 [At4g30950] | -
FAD6_h6: omega-6 fatty acid desaturase, chloroplastic | 2 H+ [chloroplast] + O2 [chloroplast] + 2 Reduced ferredoxin [chloroplast] + [GL0501] MGDG(18:1(9Z)/16:2(7Z,10Z)), prokaryotic [chloroplastMembrane] => 2 H2O [chloroplast] + 2 Oxidized ferredoxin [chloroplast] + [GL0501] MGDG(18:2(9Z,12Z)/16:2(7Z,10Z)), prokaryotic [chloroplastMembrane] | several | 1.14.19.23 | FAD6 [At4g30950] | -
DGDGS_h8: digalactosyldiacylglycerol synthase | UDP-alpha-D-galactose [chloroplast] + [GL0501] MGDG(18:1(9Z)/16:1(7Z)), prokaryotic [chloroplastMembrane] => H+ [chloroplast] + Uridine diphosphate [chloroplast] + [GL0501] DGDG(18:1(9Z)/16:1(7Z)), prokaryotic [chloroplastMembrane] | several | 2.4.1.241 | DGD1 [At3g11670] or DGD2 [At4g00550] | -
DGDGS_h7: digalactosyldiacylglycerol synthase | UDP-alpha-D-galactose [chloroplast] + [GL0501] MGDG(18:1(9Z)/16:0), prokaryotic [chloroplastMembrane] => H+ [chloroplast] + Uridine diphosphate [chloroplast] + [GL0501] DGDG(18:1(9Z)/16:0), prokaryotic [chloroplastMembrane] | several | 2.4.1.241 | DGD1 [At3g11670] or DGD2 [At4g00550] | -
FAD6_h10: omega-6 fatty acid desaturase, chloroplastic | 2 H+ [chloroplast] + O2 [chloroplast] + 2 Reduced ferredoxin [chloroplast] + [GL0501] DGDG(18:1(9Z)/16:0), prokaryotic [chloroplastMembrane] => 2 H2O [chloroplast] + 2 Oxidized ferredoxin [chloroplast] + [GL0501] DGDG(18:2(9Z,12Z)/16:0), prokaryotic [chloroplastMembrane] | several | 1.14.19.23 | FAD6 [At4g30950] | -
FAD7_8_h8: sn-2 acyl-lipid omega-3 desaturase, chloroplastic | 2 H+ [chloroplast] + O2 [chloroplast] + 2 Reduced ferredoxin [chloroplast] + [GL0501] DGDG(18:2(9Z,12Z)/16:0), prokaryotic [chloroplastMembrane] => 2 H2O [chloroplast] + 2 Oxidized ferredoxin [chloroplast] + [GL0501] DGDG(18:3(9Z,12Z,15Z)/16:0), prokaryotic [chloroplastMembrane] | several | 1.14.19.35 | FAD7 [At3g11170] or FAD8 [At5g05580] | -
FAD6_h11: omega-6 fatty acid desaturase, chloroplastic | 2 H+ [chloroplast] + O2 [chloroplast] + 2 Reduced ferredoxin [chloroplast] + [GL0501] DGDG(18:1(9Z)/16:2(7Z,10Z)), prokaryotic [chloroplastMembrane] => 2 H2O [chloroplast] + 2 Oxidized ferredoxin [chloroplast] + [GL0501] DGDG(18:2(9Z,12Z)/16:2(7Z,10Z)), prokaryotic [chloroplastMembrane] | several | 1.14.19.23 | FAD6 [At4g30950] | -